Cardiolipin Biosynthesis CL(i-12:0/a-13:0/a-13:0/i-14:0)[rac] (SMP0589115)

Organism: Rattus norvegicus
Category: Metabolite Pathway / Metabolic
Propagated by homology from SMP0356528

Description
Cardiolipin (CL) is an important component of the inner mitochondrial membrane where it constitutes about 20% of the total lipid composition. It is essential for the optimal function of numerous enzymes that are involved in mitochondrial energy metabolism (Wikipedia). Cardiolipin biosynthesis occurs mainly in the mitochondria, but there also exists an alternative synthesis route for CDP-diacylglycerol that takes place in the endoplasmic reticulum. This second route may supplement this pathway. All membrane-localized enzymes are coloured dark green in the image. First, dihydroxyacetone phosphate (or glycerone phosphate) from glycolysis is used by the cytosolic enzyme glycerol-3-phosphate dehydrogenase [NAD(+)] to synthesize sn-glycerol 3-phosphate. Second, the mitochondrial outer membrane enzyme glycerol-3-phosphate acyltransferase esterifies an acyl-group to the sn-1 position of sn-glycerol 3-phosphate to form 1-acyl-sn-glycerol 3-phosphate (lysophosphatidic acid or LPA). Third, the enzyme 1-acyl-sn-glycerol-3-phosphate acyltransferase converts LPA into phosphatidic acid (PA or 1,2-diacyl-sn-glycerol 3-phosphate) by esterifying an acyl-group to the sn-2 position of the glycerol backbone. PA is then transferred to the inner mitochondrial membrane to continue cardiolipin synthesis. Fourth, magnesium-dependent phosphatidate cytidylyltransferase catalyzes the conversion of PA into CDP-diacylglycerol. Fifth, CDP-diacylglycerol--glycerol-3-phosphate 3-phosphatidyltransferase synthesizes phosphatidylglycerophosphate (PGP). Sixth, phosphatidylglycerophosphatase and protein-tyrosine phosphatase dephosphorylates PGP to form phosphatidylglycerol (PG). Last, cardiolipin synthase catalyzes the synthesis of cardiolipin by transferring a phosphatidyl group from a second CDP-diacylglycerol to PG. It requires a divalent metal cation cofactor.

References
PMID 15057822, PMID 22673903, PMID 15489334, PMID 15632090